143387.63 (emmamglass/PATHGENN): Glycerolipid metabolism
Organism: Fusobacterium necrophorum subsp. funduliforme
4 reactions and 5 genes.
The model file names no subsystems; reactions are grouped by the subsystem or pathway that their identifiers have in BiGG, VMH, KEGG or MetaCyc, so a group may be only a fragment of its pathway.
Gene identifiers with a prefix, such as apr:Apre_0330, appear to be sequence matches in KEGG and can belong to other species.

- 1,2-Diacyl-sn-glycerol + ATP <=> 1,2-diacyl-sn-glycerol 3-phosphate + ADP + H+ in the cytosol. ATP:1,2-diacylglycerol 3-phosphotransferase (EC 2.7.1.107), encoded by apr:Apre_0330 or fnf:BSQ88_06110 or fnf:BSQ88_01705.
- H2O + 1,2-Diacyl-sn-glycerol <=> Glyceride + Carboxylic acid + H+ in the cytosol. Diacylglycerol Acylhydrolase (EC 3.1.1.3, 3.1.1.79), encoded by csn:Cyast_2625.
- Triglyceride + H2O <=> 1,2-Diacyl-sn-glycerol + H+ + Fatty acid in the cytosol. Triacylglycerol acylhydrolase (EC 3.1.1.3), encoded by csn:Cyast_2625.
- ATP + Glycerol <=> ADP + H+ + Glycerol-3-phosphate in the cytosol. ATP:glycerol 3-phosphotransferase (EC 2.7.1.30), encoded by fnf:BSQ88_03935.